One subsystem of AGORA2 Campylobacter jejuni subsp jejuni xy259, a genome-scale metabolic model of Campylobacter jejuni subsp jejuni xy259, version 2.01: 15 reactions and 11 genes.

1. 1-deoxy-D-xylulose 5-phosphate synthase, EC 4.1.3.37
   Glyceraldehyde 3-phosphate + proton + Pyruvate → Carbon dioxide + 1-deoxy-D-xylulose 5-phosphate  (cytosol)
   Genes: CJMHH1_RS06675 or WP_002858717.1

2. 1-deoxy-D-xylulose reductoisomerase, reversible, EC 1.1.1.267
   1-deoxy-D-xylulose 5-phosphate + proton + Nicotinamide adenine dinucleotide phosphate - reduced ⇌ 2-C-methyl-D-erythritol 4-phosphate + Nicotinamide adenine dinucleotide phosphate  (cytosol)
   Genes: CJMHH1_RS07760 or WP_002864243.1

3. 2-C-methyl-D-erythritol 4-phosphate cytidylyltransferase, EC 2.7.7.60
   2-C-methyl-D-erythritol 4-phosphate + CTP + proton → 4-(cytidine 5-diphospho)-2-C-methyl-D-erythritol + Diphosphate  (cytosol)
   Genes: CJMHH1_RS00615

4. 4-(cytidine 5-diphospho)-2-C-methyl-D-erythritol kinase, EC 2.7.1.148
   4-(cytidine 5-diphospho)-2-C-methyl-D-erythritol + ATP → 2-phospho-4-(cytidine 5-diphospho)-2-C-methyl-D-erythritol + ADP + proton  (cytosol)
   Genes: CJMHH1_RS06035

5. 2-C-methyl-D-erythritol 2,4-cyclodiphosphate synthase, EC 4.6.1.12
   2-phospho-4-(cytidine 5-diphospho)-2-C-methyl-D-erythritol → 2-C-methyl-D-erythritol 2,4-cyclodiphosphate + CMP  (cytosol)
   Genes: CJMHH1_RS00615

6. 2C-methyl-D-erythritol 2,4 cyclodiphosphate dehydratase, EC 1.17.7.1
   2-C-methyl-D-erythritol 2,4-cyclodiphosphate + Nicotinamide adenine dinucleotide - reduced → 1-hydroxy-2-methyl-2-(E)-butenyl 4-diphosphate + Water + Nicotinamide adenine dinucleotide  (cytosol)
   Genes: CJMHH1_RS06330

7. 1-hydroxy-2-methyl-2-(E)-butenyl 4-diphosphate reductase (dmpp), EC 1.17.1.2
   1-hydroxy-2-methyl-2-(E)-butenyl 4-diphosphate + proton + Nicotinamide adenine dinucleotide - reduced → Dimethylallyl diphosphate + Water + Nicotinamide adenine dinucleotide  (cytosol)
   Genes: WP_002852585.1 or CJMHH1_RS01260

8. 4-hydroxy-3-methylbut-2-enyl diphosphate reductase (NADP), reversible, EC 1.17.1.2
   1-hydroxy-2-methyl-2-(E)-butenyl 4-diphosphate + proton + Nicotinamide adenine dinucleotide phosphate - reduced ⇌ Dimethylallyl diphosphate + Water + Nicotinamide adenine dinucleotide phosphate  (cytosol)
   Genes: CJMHH1_RS01260 or WP_002852585.1

9. dimethylallyl-diphosphate:leachianone-G 2-dimethylallyltransferase
   Dimethylallyl diphosphate + Leachianone G ⇌ Diphosphate + Sophoraflavanone G  (cytosol)
   Genes: CJMHH1_RS03000

10. 1-hydroxy-2-methyl-2-(E)-butenyl 4-diphosphate reductase (ipdp), EC 1.17.1.2
   1-hydroxy-2-methyl-2-(E)-butenyl 4-diphosphate + proton + Nicotinamide adenine dinucleotide - reduced → Water + Isopentenyl diphosphate + Nicotinamide adenine dinucleotide  (cytosol)
   Genes: CJMHH1_RS01260 or WP_002852585.1

11. all-trans-Heptaprenyltransferase, EC 2.5.1.90
   all-trans-Heptaprenyl diphosphate + Isopentenyl diphosphate → all-trans-Octaprenyl diphosphate + Diphosphate  (cytosol)

12. trans-hexaprenyltranstransferase, EC 2.5.1.30
   all-trans-Hexaprenyl diphosphate + Isopentenyl diphosphate → all-trans-Heptaprenyl diphosphate + Diphosphate  (cytosol)

13. Hexaprenyl-pyrophosphate-synthase, EC 2.5.1.83
   Farnesyl diphosphate + 3 Isopentenyl diphosphate → all-trans-Hexaprenyl diphosphate + 3 Diphosphate  (cytosol)

14. isopentenyl-diphosphateNAD(P)+ oxidoreductase, EC 1.17.1.2
   1-hydroxy-2-methyl-2-(E)-butenyl 4-diphosphate + proton + Nicotinamide adenine dinucleotide phosphate - reduced → Water + Isopentenyl diphosphate + Nicotinamide adenine dinucleotide phosphate  (cytosol)
   Genes: WP_002852585.1 or CJMHH1_RS01260

15. S-prenyl-L-cysteine:oxygen oxidoreductase
   Water + O2 + Prenyl-L-cysteine → L-cysteine + Hydrogen peroxide + Prenal  (cytosol)
   Genes: WP_002858555.1

Genes: CJMHH1_RS06035, WP_002852585.1, CJMHH1_RS01260, CJMHH1_RS07760, WP_002864243.1, CJMHH1_RS06675, WP_002858717.1, CJMHH1_RS03000, CJMHH1_RS06330, CJMHH1_RS00615, WP_002858555.1

Subsystem: Terpenoid backbone biosynthesis